Starch and sucrose metabolism in Escherichia coli MS 185 1
Subsystem of AGORA2 Escherichia coli MS 185 1, a genome-scale metabolic model of Escherichia coli MS 185 1, version 2.01. It holds 26 reactions and 27 genes.

1. Amylomaltase (maltotriose) (AMALT1), EC 2.4.1.25
   Maltose + maltotriose → D-glucose + Maltotetraose  (cytosol)
   Genes: HMPREF9549_RS04210

2. beta-glucosidase (methyl-alpha-D-glucoside) (MADGBG), EC 3.2.1.21
   H2O + alpha-Methyl-D-glucoside ⇌ D-glucose + methanol  (cytosol)
   Genes: WP_000871498.1

3. beta-glucosidase (MBDGBG), EC 3.2.1.21
   H2O + beta-Methylglucoside ⇌ D-glucose + methanol  (cytosol)
   Genes: WP_000871498.1

4. Maltose phosphorylase (MLTP4), EC 2.4.1.8
   Maltose + phosphate ⇌ beta D-Glucose 1-phosphate + D-glucose  (cytosol)
   Genes: HMPREF9549_RS21230 and HMPREF9549_RS21230

5. alpha,alpha-Trehalose:orthophosphate beta-D-glucosyltransferase (TREGLUDR2), EC 2.4.1.64
   phosphate + Trehalose ⇌ beta D-Glucose 1-phosphate + D-glucose  (cytosol)
   Genes: HMPREF9549_RS21230 and HMPREF9549_RS21230

6. Sucrose:sucrose 1F-beta-D-fructosyltransferase (S1FBFRCTSLT)
   2 Sucrose ⇌ 1F-beta-D-Fructosylsucrose + D-glucose  (cytosol)
   Genes: HMPREF9549_RS14675 or WP_001304764.1

7. Amylomaltase (maltotetraose) (AMALT2), EC 2.4.1.25
   Maltose + Maltotetraose → D-glucose + maltopentaose  (cytosol)
   Genes: HMPREF9549_RS04210

8. Amylomaltase (maltopentaose) (AMALT3), EC 2.4.1.25
   Maltose + maltopentaose → D-glucose + Maltohexaose  (cytosol)
   Genes: HMPREF9549_RS04210

9. Amylomaltase (maltohexaose) (AMALT4), EC 2.4.1.25
   Maltose + Maltohexaose → D-glucose + maltoheptaose  (cytosol)
   Genes: HMPREF9549_RS04210

10. Maltodextrin phosphorylase (maltoheptaose) (MLTP3), EC 2.4.1.1
   maltoheptaose + phosphate ⇌ D-Glucose 1-phosphate + Maltohexaose  (cytosol)
   Genes: HMPREF9549_RS04215 or WP_000081882.1

11. 3 phospho D glyceroyl phosphate alpha D glucose 1 phosphate 6 phosphotransferase (G16BPSi)
   3-Phospho-D-glyceroyl phosphate + D-Glucose 1-phosphate → 3-Phospho-D-glycerate + Alpha-D-Glucose 1,6-bisphosphate  (cytosol)
   Genes: HMPREF9549_RS11005

12. D Glucose 1 phosphate D glucose 1 phosphate 6 phosphotransferase irreversible (G1PPTi)
   2 D-Glucose 1-phosphate + H+ → Alpha-D-Glucose 1,6-bisphosphate + D-glucose  (cytosol)
   Genes: WP_001297976.1

13. Maltodextrin phosphorylase (maltopentaose) (MLTP1), EC 2.4.1.1
   maltopentaose + phosphate ⇌ D-Glucose 1-phosphate + Maltotetraose  (cytosol)
   Genes: HMPREF9549_RS04215 or WP_000081882.1

14. Maltodextrin phosphorylase (maltohexaose) (MLTP2), EC 2.4.1.1
   Maltohexaose + phosphate ⇌ D-Glucose 1-phosphate + maltopentaose  (cytosol)
   Genes: WP_000081882.1 or HMPREF9549_RS04215

15. 1,4-beta-D-Glucan glucohydrolase (BGLA), EC 3.2.1.21
   cellobiose + H2O → 2 D-glucose  (cytosol)
   Genes: WP_000871498.1

16. beta-glucoside kinase, cellobiose kinase (CELLBK)
   ATP + cellobiose → 6-Phospho-beta-D-glucosyl-(1,4)-D-glucose + ADP + H+  (cytosol)
   Genes: WP_001116601.1 or HMPREF9549_RS0124390

17. glycogen synthase (ADPGlc) (GLCS1), EC 2.4.1.21
   ADP alpha-D-glucoside(2-) → ADP + Glycogen + H+  (cytosol)
   Genes: HMPREF9549_RS04315

18. glycogen phosphorylase (GLCP)
   Glycogen + phosphate → D-Glucose 1-phosphate  (cytosol)
   Genes: (HMPREF9549_RS04215 or WP_000081882.1) or (HMPREF9549_RS04310 or WP_000993444.1)

19. Alpha-Glucosidase (MALT), EC 3.2.1.20
   H2O + Maltose → 2 D-glucose  (cytosol)
   Genes: WP_000695438.1 or HMPREF9549_RS07225

20. maltose-6-phosphate hydrolase (MALT6PH), EC 3.2.1.122
   H2O + Maltose 6-phosphate → D-Glucose 6-phosphate + D-glucose  (cytosol)

21. alpha,alpha-trehalose-phosphate synthase (UDP-forming) (TRE6PS), EC 2.4.1.15
   D-Glucose 6-phosphate + UDPglucose → H+ + alpha,alpha-Trehalose 6-phosphate + UDP  (cytosol)
   Genes: HMPREF9549_RS02785

22. trehalose-6-phosphate hydrolase (TRE6PH), EC 3.2.1.93
   H2O + alpha,alpha-Trehalose 6-phosphate → D-Glucose 6-phosphate + D-glucose  (cytosol)
   Genes: HMPREF9549_RS11480

23. trehalose-phosphatase (TRE6PP), EC 3.1.3.12
   H2O + alpha,alpha-Trehalose 6-phosphate → phosphate + Trehalose  (cytosol)
   Genes: HMPREF9549_RS02790

24. Alpha, Alpha-Trehalase (TREH), EC 3.2.1.28
   H2O + Trehalose → 2 D-glucose  (cytosol)
   Genes: (HMPREF9549_RS18700 or WP_000934214.1) or HMPREF9549_RS19635 or (WP_000945903.1 or HMPREF9549_RS05150)

25. maltose O-acetyltransferase (MALTATr), EC 2.3.1.79
   Acetyl-CoA + Maltose ⇌ Acetyl-maltose + CoA  (cytosol)
   Genes: WP_000102539.1 or HMPREF9549_RS06960

26. UDPglucose Pyrophosphohydrolase (UDPGP), EC 3.6.1.45, 3.6.1.8, 3.6.1.9
   H2O + UDPglucose → D-Glucose 1-phosphate + 2 H+ + UMP  (cytosol)
   Genes: HMPREF9549_RS06855